Stickland Reaction in an organism or community that the file does not name
Subsystem of SRR9206302.asm1 (Gibbons-Lab/2021_microbiome_course_data), a genome-scale metabolic model of an organism or community that the file does not name. It holds 3 reactions and 2 genes.
The model file names no subsystems; reactions are grouped by the subsystem or pathway that their identifiers have in BiGG, VMH, KEGG or MetaCyc, so a group may be only a fragment of its pathway.

- (S)-3-Methyl-2-oxopentanoate + L-Glutamate ⇌ 2-Oxoglutarate + L-Isoleucine in the cytosol. Branched-chain-amino-acid transaminase, encoded by k141_45_52.
- (S)-3-Methyl-2-oxopentanoate + CoA + 4 H+ + NAD+ → CO2 + 2-methylbutanoyl-CoA + NADH in the cytosol. OIVD2E, no gene assigned.
- 3-Methyl-2-oxobutanoate + CoA + Oxidized ferredoxin → CO2 + Reduced ferredoxin + H+ + Isobutyryl-CoA in the cytosol. VOR2bE, encoded by k141_17_156.

Genes: k141_45_52, k141_17_156